A KEGG organism pathway
Organism: Lactobacillus amylovorus GRL 1112 (Prokaryotes > Bacteria > Bacilli > Lactobacillus)
Genes are placed on KEGG's reference pathway by orthology. The organism may not use every step.

Reactions
3-Methyl-2-oxobutanoic acid <=> L-Valine. L-Valine + 2-Oxoglutarate <=> 3-Methyl-2-oxobutanoic acid + L-Glutamate (R01214, EC 2.6.1.42). Catalysed by branched-chain amino acid aminotransferase: LA2_07530.
(S)-3-Methyl-2-oxopentanoic acid <=> L-Isoleucine. L-Isoleucine + 2-Oxoglutarate <=> (S)-3-Methyl-2-oxopentanoic acid + L-Glutamate (R02199, EC 2.6.1.42). Catalysed by branched-chain amino acid aminotransferase: LA2_07530.
L-Aspartate => 4-Phospho-L-aspartate. ATP + L-Aspartate <=> ADP + 4-Phospho-L-aspartate (R00480, EC 2.7.2.4). Catalysed by aspartate kinase: LA2_04465.
4-Phospho-L-aspartate => L-Aspartate 4-semialdehyde. L-Aspartate 4-semialdehyde + Orthophosphate + NADP+ <=> 4-Phospho-L-aspartate + NADPH + H+ (R02291, EC 1.2.1.11). Catalysed by aspartate-semialdehyde dehydrogenase: LA2_04500.
2-Oxobutanoate <=> (S)-2-Aminobutanoate. (S)-2-Aminobutanoate + 2-Oxoglutarate <=> 2-Oxobutanoate + L-Glutamate (R10991, EC 2.6.1.42). Catalysed by branched-chain amino acid aminotransferase: LA2_07530.
4-Methyl-2-oxopentanoate <=> L-Leucine. L-Leucine + 2-Oxoglutarate <=> 4-Methyl-2-oxopentanoate + L-Glutamate (R01090, EC 2.6.1.42). Catalysed by branched-chain amino acid aminotransferase: LA2_07530.
Links 2-Oxo-5-methylthiopentanoic acid and Homomethionine. 2-Oxo-5-methylthiopentanoic acid + L-Amino acid <=> Homomethionine + 2-Oxo acid (R08622, EC 2.6.1.-). Catalysed by branched-chain amino acid aminotransferase: LA2_07530.
Links 2-Oxo-6-methylthiohexanoic acid and Dihomomethionine. 2-Oxo-6-methylthiohexanoic acid + L-Amino acid <=> Dihomomethionine + 2-Oxo acid (R08626, EC 2.6.1.-). Catalysed by branched-chain amino acid aminotransferase: LA2_07530.

The pathway described above: 2-Oxocarboxylic acid metabolism - Lactobacillus amylovorus GRL 1112
KEGG pathway lam01210
Class: Pathway map
